Cardiolipin Biosynthesis CL(18:4(6Z,9Z,12Z,15Z)/14:0/22:6(4Z,7Z,10Z,13Z,16Z,19Z)/20:5(5Z,8Z,11Z,14Z,17Z)) (SMP0219043)

Organism: Homo sapiens
Category: Metabolite Pathway / Metabolic

Reactions among these elements
1. Dihydroxyacetone phosphate + NADH => Glycerol 3-phosphate + NAD; catalysed by Glycerol-3-phosphate dehydrogenase [NAD(+)], cytoplasmic (GPD1)
2. Stearidonoyl-CoA + Glycerol 3-phosphate => Coenzyme A + LysoPA(18:4(6Z,9Z,12Z,15Z)/0:0); catalysed by Glycerol-3-phosphate acyltransferase (GPAM)

Proteins
Glycerol-3-phosphate dehydrogenase [NAD(+)], cytoplasmic (GPD1, P21695); 1-Acyl-sn-glycerol-3-phosphate acyltransferase epsilon (AGPAT5, Q9NUQ2); Phosphatidate cytidylyltransferase 2 (CDS2, O95674); CDP-diacylglycerol--glycerol-3-phosphate 3-phosphatidyltransferase, mitochondrial (PGS1, Q32NB8); Phosphatidylglycerophosphatase and protein-tyrosine phosphatase 1 (PTPMT1, Q8WUK0); Cardiolipin synthase (CRLS1, Q9UJA2); Glycerol-3-phosphate acyltransferase

Genes in the diagram
GPAM

Metabolites
Coenzyme A; Cytidine monophosphate; Cytidine triphosphate; Dihydroxyacetone phosphate; Glycerol 3-phosphate; Hydrogen Ion; LysoPA(18:4(6Z,9Z,12Z,15Z)/0:0); NAD; NADH; PA(18:4(6Z,9Z,12Z,15Z)/14:0); PG(16:0/16:0); Phosphate; Pyrophosphate; Stearidonoyl-CoA; Tetradecanoyl-CoA ; Water

Summary
Cardiolipin (CL) is an important component of the inner mitochondrial membrane where it constitutes about 20% of the total lipid composition. It is essential for the optimal function of numerous enzymes that are involved in mitochondrial energy metabolism (Wikipedia). Cardiolipin biosynthesis occurs mainly in the mitochondria, but there also exists an alternative synthesis route for CDP-diacylglycerol that takes place in the endoplasmic reticulum. This second route may supplement this pathway. All membrane-localized enzymes are coloured dark green in the image. First, dihydroxyacetone phosphate (or glycerone phosphate) from glycolysis is used by the cytosolic enzyme glycerol-3-phosphate dehydrogenase [NAD(+)] to synthesize sn-glycerol 3-phosphate. Second, the mitochondrial outer membrane enzyme glycerol-3-phosphate acyltransferase esterifies an acyl-group to the sn-1 position of sn-glycerol 3-phosphate to form 1-acyl-sn-glycerol 3-phosphate (lysophosphatidic acid or LPA). Third, the enzyme 1-acyl-sn-glycerol-3-phosphate acyltransferase converts LPA into phosphatidic acid (PA or 1,2-diacyl-sn-glycerol 3-phosphate) by esterifying an acyl-group to the sn-2 position of the glycerol backbone. PA is then transferred to the inner mitochondrial membrane to continue cardiolipin synthesis. Fourth, magnesium-dependent phosphatidate cytidylyltransferase catalyzes the conversion of PA into CDP-diacylglycerol. Fifth, CDP-diacylglycerol--glycerol-3-phosphate 3-phosphatidyltransferase synthesizes phosphatidylglycerophosphate (PGP). Sixth, phosphatidylglycerophosphatase and protein-tyrosine phosphatase dephosphorylates PGP to form phosphatidylglycerol (PG). Last, cardiolipin synthase catalyzes the synthesis of cardiolipin by transferring a phosphatidyl group from a second CDP-diacylglycerol to PG. It requires a divalent metal cation cofactor.

References
PMID 16678169, PMID 21173190, PMID 22409430, PMID 18238778, PMID 16460752, PMID 24549054, PMID 7772607, PMID 14702039, PMID 17974005